Recon3D_copy (cdanielmachado/fluxbound): Transport, mitochondria
Organism: Homo sapiens
7 reactions and 1 gene.
The model file names no subsystems; reactions are grouped by the subsystem or pathway that their identifiers have in BiGG, VMH, KEGG or MetaCyc, so a group may be only a fragment of its pathway.

- NAD+ [cytosol] ⇌ NAD+ [mitochondria]. Nad transport, mitochondrial, no gene assigned.
- L-Glutamine [cytosol] + H+ [cytosol] → L-Glutamine [mitochondria] + H+ [mitochondria]. Vacuolar amino acid transporter (gln-L), mitochondrial, no gene assigned.
- 2-Oxoglutarate [cytosol] + Citrate [mitochondria] ⇌ 2-Oxoglutarate [mitochondria] + Citrate [cytosol]. Dicarboxylate/tricarboxylate carrier (akg:cit), mitochondrial, encoded by SLC25A1.
- 2-Oxoglutarate [cytosol] + Isocitrate [mitochondria] ⇌ 2-Oxoglutarate [mitochondria] + Isocitrate [cytosol]. Dicarboxylate/tricarboxylate carrier (akg:icit), mitochondrial, encoded by SLC25A1.
- Isocitrate [mitochondria] + L-Malate [cytosol] ⇌ Isocitrate [cytosol] + L-Malate [mitochondria]. Dicarboxylate/tricarboxylate carrier (mal:icit), mitochondrial, encoded by SLC25A1.
- L-Malate [mitochondria] + Oxaloacetate [cytosol] ⇌ L-Malate [cytosol] + Oxaloacetate [mitochondria]. Dicarboxylate/tricarboxylate carrier (mal:oaa), mitochondrial, no gene assigned.
- Glycolate [cytosol] ⇌ Glycolate [mitochondria]. Glycolate transport, mitochondria, no gene assigned.